AzL1_transposed_filled_constrained (YahyaFarooqi/AntiGEM): Lipids
Organism: Bacillus subtilis subsp. subtilis str. 168
28 reactions and 21 genes.
The model file names no subsystems; reactions are grouped by the subsystem or pathway that their identifiers have in BiGG, VMH, KEGG or MetaCyc, so a group may be only a fragment of its pathway.

- Acetoacetyl-CoA + H+ + NADH => S 3 Hydroxybutyryl CoA + NAD+ in the cytosol. 3 hydroxyacyl CoA dehydrogenase  acetoacetyl CoA (EC 1.1.1.35), encoded by fadN [BSU32840] or mmgB [BSU24160]. Rhea 30801, 30802; KEGG R01975; MetaNetX MNXR100541.
- S 3 Hydroxybutyryl CoA => Crotonoyl-CoA + H2O in the cytosol. 3 hydroxyacyl CoA dehydratase  3 hydroxybutanoyl CoA (EC 4.2.1.150, 4.2.1.17, 4.2.1.55), encoded by ldeF [BSU18220] or fadB [BSU28540]. Rhea 26559, 26558; KEGG R03026; MetaNetX MNXR97883.
- 2-Methylprop-2-enoyl-CoA + H2O + H+ => S 3 Hydroxyisobutyryl CoA in the cytosol. Enoyl CoA hydratase  bacterial (EC 4.2.1.17), encoded by ldeF [BSU18220] or fadB [BSU28540]. Rhea 31178, 31177; KEGG R04224; MetaNetX MNXR138263. Closed in the default model.
- (S)-3-Hydroxydodecanoyl-CoA => H2O + Trans Dodec 2 enoyl CoA in the cytosol. 3 hydroxyacyl CoA dehydratase  3 hydroxydodecanoyl CoA (EC 4.2.1.17, 4.2.1.74), encoded by fadB [BSU28540] or ldeF [BSU18220]. Rhea 31078, 31075; KEGG R04170; MetaNetX MNXR97890.
- H+ + NADH + Trans Dodec 2 enoyl CoA => Dodecanoyl CoA n C120CoA + NAD+ in the cytosol. Acyl CoA dehydrogenase  dodecanoyl CoA, encoded by mmgC [BSU24150] or acdA [BSU37170]. MetaNetX MNXR95314.
- Acetyl-CoA + Dodecanoyl CoA n C120CoA => 3-Oxotetradecanoyl-CoA + CoA in the cytosol. Acetyl CoA C acyltransferase  dodecanoyl CoA, encoded by fadA [BSU32830]. MetaNetX MNXR95202.
- ATP + CoA + Fatty acid (Iso-C14:0) => AMP + Iso C140 CoA + Diphosphate in the cytosol. Fatty acid  CoA ligase  Iso C140, encoded by ldeI [BSU18250] or yhfT [BSU10360] or lcfA [BSU28560] or lcfB [BSU10270]. MetaNetX MNXR99146.
- 0.01 1 Acyl sn glycerol 3 phsophate + 0.07 Iso C170 CoA + 0.17 Anteiso C170 CoA + 0.01 Iso C140 CoA + 0.2 Iso C150 CoA + 0.34 Anteiso C150 CoA + 0.05 Iso C160 CoA + 0.1 Palmitoyl-CoA (n-C16:0CoA) + 0.03 Stearyl CoA n C180CoA + 0.03 Tetradecanoyl-CoA (n-C14:0CoA) => 0.01 1 2 diacyl sn glycerol 3 phosphate + CoA in the cytosol. 1 acylglycerol 3 phosphate O acyltransferase, encoded by plsC [BSU09540]. MetaNetX MNXR142623.
- 0.01 1 2 diacyl sn glycerol 3 phosphate + H2O => 0.01 1 2 diacylglycerol + Phosphate in the cytosol. Phosphatidic acid phosphatase, no gene assigned. MetaNetX MNXR143266.
- 0.01 1 2 diacylglycerol + UDPglucose => H+ + 0.01 Monoglucosyl 1 2 diacylglycerol + UDP in the cytosol. UDP glucosyltransferase  monoglucosyl, encoded by ugtP [BSU21920]. MetaNetX MNXR143437.
- 0.01 1 2 diacylglycerol + 3 UDPglucose => 3 H+ + 0.01 Triglucosyl 1 2 diacylglycerol + 3 UDP in the cytosol. UDP glucosyltransferase  triglucosyl, encoded by ugtP [BSU21920]. MetaNetX MNXR143438.
- 0.01 1 2 diacylglycerol + 2 UDPglucose => 0.01 Diglucosyl 1 2 diacylglycerol + 2 H+ + 2 UDP in the cytosol. UDP glucosyltransferase  diglucosyl, encoded by ugtP [BSU21920]. MetaNetX MNXR143439.
- 0.01 1 2 diacyl sn glycerol 3 phosphate + CTP + H+ => 0.01 CDPdiacylglycerol B subtilis + Diphosphate in the cytosol. Phosphatidate cytidylyltransferase, encoded by cdsA [BSU16540]. MetaNetX MNXR143280.
- 0.01 CDPdiacylglycerol B subtilis + Glycerol 3-phosphate => CMP + H+ + 0.01 Phosphatidylglycerophosphate B subtilis in the cytosol. CDPdiacylglycerolsn glycerol 3 phosphate 3 phosphatidyltransferase, encoded by pgsA [BSU16920]. MetaNetX MNXR142707.
- H2O + 0.01 Phosphatidylglycerophosphate B subtilis => 0.01 Phosphatidylglycerol B subtils + Phosphate in the cytosol. Phosphatidylglycerophosphate phosphohydrolase, no gene assigned. MetaNetX MNXR143275.
- 0.02 Phosphatidylglycerol B subtils => 0.01 Cardiolipin B subtilis + Glycerol in the cytosol. Cardiolipin synthase, encoded by clsB [BSU37190] or clsC [BSU37240] or clsA [BSU36590]. MetaNetX MNXR142710.
- ATP + L-Lysine + 0.01 Phosphatidylglycerol B subtils => AMP + H+ + 0.01 Lysylphophatidylglycerol + Diphosphate in the cytosol. Lysylphosphatidylglycerol synthesis, encoded by BG12900. MetaNetX MNXR143203.
- 0.01 CDPdiacylglycerol B subtilis + L-Serine => CMP + H+ + 0.01 Phosphatidylserine B subtilis in the cytosol. CDPdiacylglycerol serine O phosphatidyltransferase, encoded by pssA [BSU02270]. MetaNetX MNXR142709.
- 0.01 Phosphatidylserine B subtilis => CO2 + 0.01 Phosphatidylethanolamine B subtilis in the cytosol. Phosphatidylserine decarboxylase, encoded by psd [BSU02290]. MetaNetX MNXR143322.
- 0.07 Iso C170 CoA + 0.17 Anteiso C170 CoA + 0.01 Iso C140 CoA + 0.2 Iso C150 CoA + 0.34 Anteiso C150 CoA + 0.05 Iso C160 CoA + Glycerol 3-phosphate + 0.1 Palmitoyl-CoA (n-C16:0CoA) + 0.03 Stearyl CoA n C180CoA + 0.03 Tetradecanoyl-CoA (n-C14:0CoA) => 0.01 1 Acyl sn glycerol 3 phsophate + CoA in the cytosol. Glycerol 3 phosphate O acyltransferase, no gene assigned. MetaNetX MNXR143119.
- ATP + CoA + Fatty acid (Iso-C15:0) => AMP + Iso C150 CoA + Diphosphate in the cytosol. Fatty acid  CoA ligase  Iso C150, encoded by yhfT [BSU10360] or ldeI [BSU18250] or lcfA [BSU28560] or lcfB [BSU10270]. MetaNetX MNXR99151.
- Trans-Dec-2-enoyl-CoA + H+ + NADH => Decanoyl CoA + NAD+ in the cytosol. Acyl CoA dehydrogenase  decanoyl CoA (EC 1.3.99.3), encoded by acdA [BSU37170] or mmgC [BSU24150]. MetaNetX MNXR95312.
- Acetyl-CoA + Decanoyl CoA => 3-Oxododecanoyl-CoA + CoA in the cytosol. Acetyl CoA C acyltransferase  decanoyl CoA (EC 2.3.1.16), encoded by fadA [BSU32830]. Rhea 31186, 31184; KEGG R04742; MetaNetX MNXR95200.
- H+ + Trans-Hexadec-2-enoyl-CoA + NADH => NAD+ + Palmitoyl-CoA (n-C16:0CoA) in the cytosol. Acyl-CoA dehydrogenase (hexadecanoyl-CoA), encoded by mmgC [BSU24150] or acdA [BSU37170]. Rhea 46074, 46073; MetaNetX MNXR95316.
- ATP + CoA + Fatty acid (Iso-C17:0) => AMP + Iso C170 CoA + Diphosphate in the cytosol. Fatty acid  CoA ligase  Iso C170, encoded by yhfT [BSU10360] or ldeI [BSU18250] or lcfB [BSU10270] or lcfA [BSU28560]. MetaNetX MNXR99160.
- ATP + CoA + Fatty acid (Anteiso-C17:0) => AMP + Anteiso C170 CoA + Diphosphate in the cytosol. Fatty acid  CoA ligase  anteiso C170, encoded by lcfA [BSU28560] or lcfB [BSU10270] or yhfT [BSU10360] or ldeI [BSU18250]. MetaNetX MNXR99161.
- ATP + CoA + Fatty acid (Anteiso-C15:0) => AMP + Anteiso C150 CoA + Diphosphate in the cytosol. Fatty acid  CoA ligase  anteiso C150, encoded by lcfA [BSU28560] or ldeI [BSU18250] or yhfT [BSU10360] or lcfB [BSU10270]. MetaNetX MNXR99152.
- ATP + CoA + Fatty acid (iso-C16:0) => AMP + Iso C160 CoA + Diphosphate in the cytosol. Fatty acid  CoA ligase  Iso C160, encoded by lcfB [BSU10270] or yhfT [BSU10360] or ldeI [BSU18250] or lcfA [BSU28560]. MetaNetX MNXR99154.

Genes: fadA, plsC, pgsA, pssA, clsB, clsC, clsA, fadN, mmgB, ldeF, fadB, BG12900, psd, ugtP, ldeI, yhfT, lcfA, lcfB, acdA, mmgC, cdsA